sucrose degradation II (sucrose synthase) in an organism or community that the file does not name
Subsystem of Mada106 (Talon-Jost/SynCom), a genome-scale metabolic model of an organism or community that the file does not name. It holds 9 reactions and 2 genes.

1. alpha-D-Glucose 1-phosphate 1,6-phosphomutase, EC 5.4.2.2, 2.7.5.1
   Glucose-1-phosphate <-> D-glucose-6-phosphate  (cytosol)
   Genes: gnl_DSMZ_unitig_0_quiver_consensus_2275765_2274350 or gnl_DSMZ_unitig_0_quiver_consensus_2343976_2345406
   KEGG R08639; MetaNetX MNXR102548

2. D-glucose-6-phosphate aldose-ketose-isomerase, EC 5.3.1.9
   D-glucose-6-phosphate <-> D-fructose-6-phosphate  (cytosol)
   KEGG R00771; MetaNetX MNXR106678

3. beta-D-Glucose 6-phosphate ketol-isomerase, EC 5.3.1.9
   beta-D-Glucose 6-phosphate <-> D-fructose-6-phosphate  (cytosol)

4. alpha-D-Glucose 6-phosphate ketol-isomerase, EC 5.3.1.9
   D-glucose-6-phosphate <-> beta-D-Glucose 6-phosphate  (cytosol)

5. alpha-D-glucose 1,6-phosphomutase, EC 5.4.2.2, 2.7.5.1
   Glucose-1-phosphate <-> beta-D-Glucose 6-phosphate  (cytosol)
   Genes: gnl_DSMZ_unitig_0_quiver_consensus_2275765_2274350 or gnl_DSMZ_unitig_0_quiver_consensus_2343976_2345406

6. D-Ribose 1,5-phosphomutase, EC 5.4.2.2, 2.7.5.1
   Ribose 1-phosphate <-> ribose-5-phosphate  (cytosol)
   Genes: gnl_DSMZ_unitig_0_quiver_consensus_2275765_2274350 or gnl_DSMZ_unitig_0_quiver_consensus_2343976_2345406
   MetaNetX MNXR106810

7. alpha-D-Hexose 1-phosphate 1,6-phosphomutase, EC 5.4.2.2, 2.7.5.1
   alpha-D-Hexose 1-phosphate <-> alpha-D-Hexose 6-phosphate  (cytosol)
   Genes: gnl_DSMZ_unitig_0_quiver_consensus_2275765_2274350 or gnl_DSMZ_unitig_0_quiver_consensus_2343976_2345406
   KEGG R03319; MetaNetX MNXR108091

8. D-Ribose 1,5-phosphomutase, EC 5.4.2.2, 2.7.5.1
   Ribose 1-phosphate <-> alpha-D-Ribose 5-phosphate  (cytosol)
   Genes: gnl_DSMZ_unitig_0_quiver_consensus_2275765_2274350 or gnl_DSMZ_unitig_0_quiver_consensus_2343976_2345406

9. alpha-D-Glucose 6-phosphate ketol-isomerase, EC 5.3.1.9
   6-O-phosphonato-alpha-D-glucopyranose <-> 6-O-phosphonato-beta-D-fructofuranose  (cytosol)